# Phosphotransferase system (PTS) - Rhodospirillum rubrum F11
KEGG pathway rrf02060
Organism: Rhodospirillum rubrum F11 (Prokaryotes > Bacteria > Alphaproteobacteria > Rhodospirillum)
The steps and any description are KEGG's general ones. This genome's genes are matched to them by orthology.
Class: Environmental Information Processing > Membrane transport

The phosphoenolpyruvate (PEP)-dependent phosphotransferase system (PTS) is a major mechanism used by bacteria for uptake of carbohydrates, particularly hexoses, hexitols, and disaccharides, where the source of energy is from PEP. The PTS consists of two general components, enzyme I (EI) and histidine phosphocarrier protein (HPr), and of membrane-bound sugar specific permeases (enzymes II). Each enzyme II (EII) complex consists of one or two hydrophobic integral membrane domains (domains C and D) and two hydrophilic domains (domains A and B). EII complexes may exist as distinct proteins or as a single multidomain protein. The PTS catalyzes the uptake of carbohydrates and their conversion into their respective phosphoesters during transport. There are four successive phosphoryl transfers in the PTS. Initial autophosphorylation of EI, using PEP as a substrate, is followed by transfer of the phosphoryl group from EI to HPr. EIIA catalyzes the self-phosphoryl transfer from HPr after which the phosphoryl group is transferred to histidine or cysteine residues of EIIB. The sugar is transported through the membrane-bound EIIC and is phosphorylated by the appropriate sugar-specific EIIB.

Interactions and regulation (reference wiring, genes placed by orthology):
F11_17650 [ptsI] activates F11_17655 [ptsH] by phosphorylation.
F11_17655 [ptsH] activates F11_17660 [manXa] by phosphorylation.
F11_17660 [manXa] is linked to D-Mannose 6-phosphate (relation type not given).
F11_17650 [ptsI] activates F11_10135 [fruB]/F11_17655 [ptsH] by phosphorylation.
F11_10135 [fruB]/F11_17655 [ptsH] activates F11_10125 [fruA] by phosphorylation.
D-Mannose is linked to F11_17660 [manXa] (relation type not given).
F11_10130 [fruK] is linked to beta-D-Fructose 1,6-bisphosphate (relation type not given).
Nitrogen is linked to F11_00050 [ptsN] (relation type not given).

Genes:
F11_17650: phosphoenolpyruvate--protein phosphotransferase [K08483; EC 2.7.3.9]
F11_17655: PTS system phosphocarrier protein HPr/Ntr [K02784]
F11_17660: PTS system fructose subfamily IIA component [K02793; EC 2.7.1.191]
F11_10135: phosphoenolpyruvate--protein phosphotransferase [K23993; EC 2.7.3.9, 2.7.1.202]
F11_10125: PTS fructose IIC component [K02770; EC 2.7.1.202]
F11_10130: PfkB [K00882; EC 2.7.1.56]
F11_03820: phosphoenolpyruvate-protein phosphotransferase PtsP [K08484; EC 2.7.3.9]
F11_00050: PTS IIA-like nitrogen-regulatory protein PtsN [K02806; EC 2.7.1.-]

Compounds on the reference map, across all species:
Pyruvate; D-Glucose; Ascorbate; Phosphoenolpyruvate; Sucrose; D-Glucose 6-phosphate; D-Fructose; N-Acetyl-D-glucosamine; D-Mannose; Cellobiose; Maltose; Lactose; D-Mannose 6-phosphate; D-Glucosamine; D-Glucosamine 6-phosphate; N-Acetyl-D-glucosamine 6-phosphate; Mannitol; D-Mannitol 1-phosphate; alpha,alpha'-Trehalose 6-phosphate; Nitrogen; D-Sorbitol; beta-D-Glucoside; alpha,alpha-Trehalose; D-Fructose 1-phosphate; Sorbitol 6-phosphate; N-Acetyl-D-galactosamine; Phospho-beta-D-glucoside; Salicin; Sorbose; Galactitol; D-Galactosamine; N-Acetylmuramate; Sorbose 1-phosphate; 2-Amino-2-deoxy-D-gluconate; Lactose 6'-phosphate; Maltose 6-phosphate; Arbutin; Arbutin 6-phosphate; Salicin 6-phosphate; Galactitol 1-phosphate; N-Acetyl-D-galactosamine 6-phosphate; D-Galactosamine 6-phosphate; 2-O-(alpha-D-Mannosyl)-D-glycerate; L-Ascorbate 6-phosphate; Fructoselysine; Fructoselysine 6-phosphate; Sucrose 6-phosphate; N-Acetylmuramic acid 6-phosphate; 2-O-(6-Phospho-alpha-mannosyl)-D-glycerate; D-Glucosaminate-6-phosphate; Glucoselysine; Glucoselysine-6-phosphate
